blankName (saracardoso/Metabolic_Models): Peptide metabolism (part 1 of 2)
Organism: Homo sapiens
242 reactions.

1. Metabolism (Formation/Degradation) of AlaArgCys (MAR10981)
   2 H2O + Alanyl-Arginyl-Cysteine => alanine + arginine + cysteine  (cytosol) Closed in the default model.

2. Metabolism (Formation/Degradation) of ArgAlaAla (MAR10987)
   arginine + D-alanyl-D-alanine => H2O + Arginyl-Alanyl-Alanine  (cytosol) Closed in the default model.

3. Metabolism (Formation/Degradation) of ArgGlyGly (MAR10997)
   arginine + Glycyl-Glycine => H2O + Arginyl-Glycyl-Glycine  (cytosol) Closed in the default model.

4. Metabolism (Formation/Degradation) of AlaArgGly (MAR10982)
   2 H2O + Alanyl-Arginyl-Glycine => alanine + arginine + glycine  (cytosol) Closed in the default model.

5. Metabolism (Formation/Degradation) of AlaAsnLeu (MAR10983)
   2 H2O + Alanyl-Asparaginyl-Leucine => alanine + asparagine + leucine  (cytosol) Closed in the default model.

6. Metabolism (Formation/Degradation) of AlaGlyLys (MAR10984)
   2 H2O + Alanyl-Glycyl-Lysine => alanine + glycine + lysine  (cytosol) Closed in the default model.

7. Metabolism (Formation/Degradation) of AlaHisAla (MAR10985)
   2 H2O + Alanyl-Histidyl-Alanine => 2 alanine + histidine  (cytosol) Closed in the default model.

8. Metabolism (Formation/Degradation) of AlaLysThr (MAR10986)
   2 H2O + Alanyl-Lysine-Threonine => alanine + lysine + threonine  (cytosol) Closed in the default model.

9. Metabolism (Formation/Degradation) of ArgAlaPhe (MAR10988)
   2 H2O + Arginyl-Alanine-Phenylalanine => alanine + arginine + phenylalanine  (cytosol) Closed in the default model.

10. Metabolism (Formation/Degradation) of ArgAlaThr (MAR10989)
   2 H2O + Arginyl-Alanyl-Threonine => alanine + arginine + threonine  (cytosol) Closed in the default model.

11. Metabolism (Formation/Degradation) of ArgArg (MAR10990)
   H2O + Arginyl-Arginine => 2 arginine  (cytosol) Closed in the default model.

12. Metabolism (Formation/Degradation) of ArgArgLys (MAR10991)
   2 H2O + Arginyl-Arginyl-Lysine => 2 arginine + lysine  (cytosol) Closed in the default model.

13. Metabolism (Formation/Degradation) of ArgArgMet (MAR10992)
   2 H2O + Arginyl-Arginyl-Metheonine => 2 arginine + methionine  (cytosol) Closed in the default model.

14. Metabolism (Formation/Degradation) of AspMetAsp (MAR11025)
   2 H2O + Aspartyl-Methionyl-Aspartate <=> 2 aspartate + methionine  (cytosol)

15. Metabolism (Formation/Degradation) of TrpValAsp (MAR11197)
   2 H2O + Tryptophanyl-Valyl-Aspartate <=> aspartate + tryptophan + valine  (cytosol)

16. Metabolism (Formation/Degradation) of TrpGlyLeu (MAR11177)
   tryptophan + Glycylleucine => H2O + Tryptophanyl-Glycyl-Leucine  (cytosol) Closed in the default model.

17. Metabolism (Formation/Degradation) of TrpGlyPhe (MAR11178)
   tryptophan + Glycyl-Phenylalanine => H2O + Tryptophanyl-Glycyl-Phenylalanine  (cytosol) Closed in the default model.

18. Metabolism (Formation/Degradation) of TrpProGly (MAR11188)
   tryptophan + L-Prolinylglycine => H+ + H2O + Tryptophanyl-Prolyl-Glycine  (cytosol) Closed in the default model.

19. Metabolism (Formation/Degradation) of ArgCysGly (MAR10993)
   2 H2O + Arginyl-Cystinyl-Glycine => arginine + cysteine + glycine  (cytosol) Closed in the default model.

20. Metabolism (Formation/Degradation) of ArgCysSer (MAR10994)
   2 H2O + Arginyl-Cystinyl-Serine => arginine + cysteine + serine  (cytosol) Closed in the default model.

21. Metabolism (Formation/Degradation) of ArgGluGlu (MAR10995)
   2 H2O + Arginyl-Glutamyl-Glutamate => arginine + 2 glutamate  (cytosol) Closed in the default model.

22. Metabolism (Formation/Degradation) of ArgGluPro (MAR10996)
   2 H2O + Arginyl-Glutamyl-Proline => arginine + glutamate + proline  (cytosol) Closed in the default model.

23. Metabolism (Formation/Degradation) of ArgHisThr (MAR10998)
   2 H2O + Arginyl-Histidyl-Threonine => arginine + histidine + threonine  (cytosol) Closed in the default model.

24. Metabolism (Formation/Degradation) of ArgLeuPhe (MAR10999)
   2 H2O + Arginyl-Leucyl-Phenylalanine => arginine + leucine + phenylalanine  (cytosol) Closed in the default model.

25. Metabolism (Formation/Degradation) of ArgLysAsp (MAR11000)
   2 H2O + Arginyl-Lysyl-Aspartate => arginine + aspartate + lysine  (cytosol) Closed in the default model.

26. Metabolism (Formation/Degradation) of ArgPheArg (MAR11001)
   2 H2O + Arginyl-Phenylalanine-Arginine => 2 arginine + phenylalanine  (cytosol) Closed in the default model.

27. Metabolism (Formation/Degradation) of ArgProMet (MAR11002)
   2 H2O + Arginyl-Prolyl-Methionine => arginine + methionine + proline  (cytosol) Closed in the default model.

28. Metabolism (Formation/Degradation) of ArgProThr (MAR11003)
   2 H2O + Arginyl-Prolyl-Threonine => arginine + proline + threonine  (cytosol) Closed in the default model.

29. Metabolism (Formation/Degradation) of ArgSerSer (MAR11004)
   2 H2O + Arginyl-Seryl-Serine => arginine + 2 serine  (cytosol) Closed in the default model.

30. Metabolism (Formation/Degradation) of ArgtyrVal (MAR11005)
   2 H2O + Argtyrval => arginine + tyrosine + valine  (cytosol) Closed in the default model.

31. Metabolism (Formation/Degradation) of ArgValCys (MAR11006)
   2 H2O + Arginyl-Valyl-Cysteine => arginine + cysteine + valine  (cytosol) Closed in the default model.

32. Metabolism (Formation/Degradation) of ArgValTrp (MAR11007)
   2 H2O + Arginyl-Valyl-Tryptophan => arginine + tryptophan + valine  (cytosol) Closed in the default model.

33. Metabolism (Formation/Degradation) of AsnAsnArg (MAR11008)
   2 H2O + Asparaginyl-Asparaginyl-Arginine => arginine + 2 asparagine  (cytosol) Closed in the default model.

34. Metabolism (Formation/Degradation) of AsnCysCys (MAR11009)
   2 H2O + Asparaginyl-Cysteinyl-Cysteine => asparagine + 2 cysteine  (cytosol) Closed in the default model.

35. Metabolism (Formation/Degradation) of AsnMetPro (MAR11010)
   2 H2O + Asparaginyl-Methionyl-Proline => asparagine + methionine + proline  (cytosol) Closed in the default model.

36. Metabolism (Formation/Degradation) of AsnPheAsp (MAR11011)
   2 H2O + Asparaginyl-Phenylalanyl-Aspartate => asparagine + aspartate + phenylalanine  (cytosol) Closed in the default model.

37. Metabolism (Formation/Degradation) of AsnPheCys (MAR11012)
   2 H2O + Asparaginyl-Phenylalanyl-Cysteine => asparagine + cysteine + phenylalanine  (cytosol) Closed in the default model.

38. Metabolism (Formation/Degradation) of AsntyrGly (MAR11013)
   2 H2O + Asparaginyl-Tyrosyl-Glycine => asparagine + glycine + tyrosine  (cytosol) Closed in the default model.

39. Metabolism (Formation/Degradation) of AsntyrPhe (MAR11014)
   2 H2O + Asparaginyl-Tyrosyl-Phenylalanine => asparagine + phenylalanine + tyrosine  (cytosol) Closed in the default model.

40. Metabolism (Formation/Degradation) of AsntyrThr (MAR11015)
   2 H2O + Asparaginyl-Tyrosyl-Threonine => asparagine + threonine + tyrosine  (cytosol) Closed in the default model.

41. Metabolism (Formation/Degradation) of AspAlaArg (MAR11016)
   2 H2O + Asparaginyl-Alanyl-Arginine => alanine + arginine + aspartate  (cytosol) Closed in the default model.

42. Metabolism (Formation/Degradation) of AspAsnGlu (MAR11017)
   2 H2O + Aspartyl-Asparaginyl-Glutamate => asparagine + aspartate + glutamate  (cytosol) Closed in the default model.

43. Metabolism (Formation/Degradation) of AspGlu (MAR11018)
   H2O + Aspartyl-Glutamate => aspartate + glutamate  (cytosol) Closed in the default model.

44. Metabolism (Formation/Degradation) of AspGluPro (MAR11019)
   2 H2O + Aspartyl-Glutamyl-Proline => aspartate + glutamate + proline  (cytosol) Closed in the default model.

45. Metabolism (Formation/Degradation) of AspGluTrp (MAR11020)
   2 H2O + Aspartyl-Glutamyl-Tryptophan => aspartate + glutamate + tryptophan  (cytosol) Closed in the default model.

46. Metabolism (Formation/Degradation) of AspHisCys (MAR11021)
   2 H2O + Aspartyl-Histidyl-Cysteine => aspartate + cysteine + histidine  (cytosol) Closed in the default model.

47. Metabolism (Formation/Degradation) of AspHisPro (MAR11022)
   2 H2O + Aspartyl-Histidyl-Proline => aspartate + histidine + proline  (cytosol) Closed in the default model.

48. Metabolism (Formation/Degradation) of AspLysGlu (MAR11023)
   2 H2O + Aspartyl-Lysyl-Glutamate => aspartate + glutamate + lysine  (cytosol) Closed in the default model.

49. Metabolism (Formation/Degradation) of AspLysHis (MAR11024)
   2 H2O + Aspartyl-Lysyl-Histidine => aspartate + histidine + lysine  (cytosol) Closed in the default model.

50. Metabolism (Formation/Degradation) of AspProLys (MAR11026)
   2 H2O + Aspartyl-Prolyl-Lysine => aspartate + lysine + proline  (cytosol) Closed in the default model.

51. Metabolism (Formation/Degradation) of AspValAsn (MAR11027)
   2 H2O + Aspartyl-Valyl-Asparagine => asparagine + aspartate + valine  (cytosol) Closed in the default model.

52. Metabolism (Formation/Degradation) of CysAsnMet (MAR11028)
   2 H2O + Cystyl-Asparaginyl-Methionine => asparagine + cysteine + methionine  (cytosol) Closed in the default model.

53. Metabolism (Formation/Degradation) of CysAspPhe (MAR11029)
   2 H2O + Cystyl-Aspartyl-Phenylalanine => aspartate + cysteine + phenylalanine  (cytosol) Closed in the default model.

54. Metabolism (Formation/Degradation) of CysCys (MAR11030)
   H2O + Cystyl-Cysteine => 2 cysteine  (cytosol) Closed in the default model.

55. Metabolism (Formation/Degradation) of CysGlnMet (MAR11031)
   2 H2O + Cystyl-Glutaminyl-Methionine => cysteine + glutamine + methionine  (cytosol) Closed in the default model.

56. Metabolism (Formation/Degradation) of CysGluHis (MAR11032)
   2 H2O + Cystyl-Glutamyl-Histidine => cysteine + glutamate + histidine  (cytosol) Closed in the default model.

57. Metabolism (Formation/Degradation) of CysGluTrp (MAR11033)
   2 H2O + Cystyl-Glutamyl-Tryptophan => cysteine + glutamate + tryptophan  (cytosol) Closed in the default model.

58. Metabolism (Formation/Degradation) of CysLeuThr (MAR11034)
   2 H2O + Cystyl-Leucyl-Threonine => cysteine + leucine + threonine  (cytosol) Closed in the default model.

59. Metabolism (Formation/Degradation) of CysSerMet (MAR11035)
   2 H2O + Cystyl-Seryl-Methionine => cysteine + methionine + serine  (cytosol) Closed in the default model.

60. Metabolism (Formation/Degradation) of CystyrAsn (MAR11036)
   2 H2O + Cystyl-Tyrosyl-Asparagine => asparagine + cysteine + tyrosine  (cytosol) Closed in the default model.

61. Metabolism (Formation/Degradation) of GlnAsnGln (MAR11037)
   2 H2O + Glutaminyl-Asparaginyl-Glutamine => asparagine + 2 glutamine  (cytosol) Closed in the default model.

62. Metabolism (Formation/Degradation) of GlnHisHis (MAR11038)
   2 H2O + Glutaminyl-Histidyl-Histidine => glutamine + 2 histidine  (cytosol) Closed in the default model.

63. Metabolism (Formation/Degradation) of GlnHisLys (MAR11039)
   2 H2O + Glutaminyl-Histidyl-Lysine => glutamine + histidine + lysine  (cytosol) Closed in the default model.

64. Metabolism (Formation/Degradation) of GlnLysLys (MAR11040)
   2 H2O + Glutaminyl-Lysyl-Lysine => glutamine + 2 lysine  (cytosol) Closed in the default model.

65. Metabolism (Formation/Degradation) of GlnLysTrp (MAR11041)
   2 H2O + Glutaminyl-Lysyl-Tryptophan => glutamine + lysine + tryptophan  (cytosol) Closed in the default model.

66. Metabolism (Formation/Degradation) of GlnProGlu (MAR11042)
   2 H2O + Glutaminyl-Prolyl-Glutamate => glutamate + glutamine + proline  (cytosol) Closed in the default model.

67. Metabolism (Formation/Degradation) of GlnTrpGlu (MAR11043)
   2 H2O + Glutaminyl-Tryptophanyl-Glutamate => glutamate + glutamine + tryptophan  (cytosol) Closed in the default model.

68. Metabolism (Formation/Degradation) of GlntyrLeu (MAR11044)
   2 H2O + Glutaminyl-Tyrosyl-Leucine => glutamine + leucine + tyrosine  (cytosol) Closed in the default model.

69. Metabolism (Formation/Degradation) of GluArgLeu (MAR11045)
   2 H2O + Glutaminyl-Arginyl-Leucine => arginine + glutamate + leucine  (cytosol) Closed in the default model.

70. Metabolism (Formation/Degradation) of GluAsnLeu (MAR11046)
   2 H2O + Glutaminyl-Asparaginyl-Leucine => asparagine + glutamate + leucine  (cytosol) Closed in the default model.

71. Metabolism (Formation/Degradation) of GluGlu (MAR11047)
   H2O + Glutamyl-Glutamate => 2 glutamate  (cytosol) Closed in the default model.

72. Metabolism (Formation/Degradation) of GluIleLys (MAR11048)
   2 H2O + Glutamyl-Isoleucyl-Lysine => glutamate + isoleucine + lysine  (cytosol) Closed in the default model.

73. Metabolism (Formation/Degradation) of GluLeu (MAR11049)
   H2O + Glutamyl-Leucine => glutamate + leucine  (cytosol) Closed in the default model.

74. Metabolism (Formation/Degradation) of GluMet (MAR11050)
   H2O + Glutamyl-Methionine => glutamate + methionine  (cytosol) Closed in the default model.

75. Metabolism (Formation/Degradation) of GluMetHis (MAR11051)
   2 H2O + Glutamyl-Methioninyl-Histidine => glutamate + histidine + methionine  (cytosol) Closed in the default model.

76. Metabolism (Formation/Degradation) of GluThr (MAR11052)
   H2O + Glutamyl-Threonine => glutamate + threonine  (cytosol) Closed in the default model.

77. Metabolism (Formation/Degradation) of GluThrLys (MAR11053)
   2 H2O + Glutamyl-Threonyl-Lysine => glutamate + lysine + threonine  (cytosol) Closed in the default model.

78. Metabolism (Formation/Degradation) of GluTrpAla (MAR11054)
   2 H2O + Glutamyl-Tryptophanyl-Alanine => alanine + glutamate + tryptophan  (cytosol) Closed in the default model.

79. Metabolism (Formation/Degradation) of GlyHisAsn (MAR11055)
   2 H2O + Glycyl-Histidyl-Asparagine => asparagine + glycine + histidine  (cytosol) Closed in the default model.

80. Metabolism (Formation/Degradation) of GlyHisLys (MAR11056)
   2 H2O + Glycyl-Histidyl-Lysine => glycine + histidine + lysine  (cytosol) Closed in the default model.

81. Metabolism (Formation/Degradation) of GlyLysCys (MAR11057)
   2 H2O + Glycyl-Lysyl-Cysteine => cysteine + glycine + lysine  (cytosol) Closed in the default model.

82. Metabolism (Formation/Degradation) of GlyLysPhe (MAR11058)
   2 H2O + Glycyl-Lysyl-Phenylalanine => glycine + lysine + phenylalanine  (cytosol) Closed in the default model.

83. Metabolism (Formation/Degradation) of GlytyrLys (MAR11059)
   2 H2O + Glycyl-Tyrosyl-Lysine => glycine + lysine + tyrosine  (cytosol) Closed in the default model.

84. Metabolism (Formation/Degradation) of GlyValHis (MAR11060)
   2 H2O + Glycyl-Valyl-Histidine => glycine + histidine + valine  (cytosol) Closed in the default model.

85. Metabolism (Formation/Degradation) of HisArgCys (MAR11061)
   2 H2O + Histidyl-Arginyl-Cysteine => arginine + cysteine + histidine  (cytosol) Closed in the default model.

86. Metabolism (Formation/Degradation) of HisArgSer (MAR11062)
   2 H2O + Histidyl-Arginyl-Serine => arginine + histidine + serine  (cytosol) Closed in the default model.

87. Metabolism (Formation/Degradation) of HisAsp (MAR11063)
   H2O + Histidyl-Aspartate => aspartate + histidine  (cytosol) Closed in the default model.

88. Metabolism (Formation/Degradation) of HisCysCys (MAR11064)
   2 H2O + Histidyl-Cystyl-Cysteine => 2 cysteine + histidine  (cytosol) Closed in the default model.

89. Metabolism (Formation/Degradation) of HisGlnAla (MAR11065)
   2 H2O + Histidyl-Glutaminyl-Alanine => alanine + glutamine + histidine  (cytosol) Closed in the default model.

90. Metabolism (Formation/Degradation) of HisGlu (MAR11066)
   H2O + Histidyl-Glutamate => glutamate + histidine  (cytosol) Closed in the default model.

91. Metabolism (Formation/Degradation) of HisGluGln (MAR11067)
   2 H2O + Histidyl-Glutamyl-Glutamine => glutamate + glutamine + histidine  (cytosol) Closed in the default model.

92. Metabolism (Formation/Degradation) of HisGlyLys (MAR11068)
   2 H2O + Histidyl-Lysyl-Lysine => glycine + histidine + lysine  (cytosol) Closed in the default model.

93. Metabolism (Formation/Degradation) of HisHisLys (MAR11069)
   2 H2O + Histidyl-Histidyl-Lysine => 2 histidine + lysine  (cytosol) Closed in the default model.

94. Metabolism (Formation/Degradation) of HisLysAla (MAR11070)
   2 H2O + Histidyl-Lysyl-Alanine => alanine + histidine + lysine  (cytosol) Closed in the default model.

95. Metabolism (Formation/Degradation) of HisLysGlu (MAR11071)
   2 H2O + Histidyl-Lysyl-Glutamate => glutamate + histidine + lysine  (cytosol) Closed in the default model.

96. Metabolism (Formation/Degradation) of HisLysIle (MAR11072)
   2 H2O + Histidyl-Lysyl-Isoleucine => histidine + isoleucine + lysine  (cytosol) Closed in the default model.

97. Metabolism (Formation/Degradation) of HisLysThr (MAR11073)
   2 H2O + Histidyl-Lysyl-Threonine => histidine + lysine + threonine  (cytosol) Closed in the default model.

98. Metabolism (Formation/Degradation) of HisLysVal (MAR11074)
   2 H2O + Histidyl-Lysyl-Valine => histidine + lysine + valine  (cytosol) Closed in the default model.

99. Metabolism (Formation/Degradation) of HisMet (MAR11075)
   H2O + Histidyl-Methionine => histidine + methionine  (cytosol) Closed in the default model.

100. Metabolism (Formation/Degradation) of HisMetGln (MAR11076)
   2 H2O + Histidyl-Methionyl-Glutamine => glutamine + histidine + methionine  (cytosol) Closed in the default model.

101. Metabolism (Formation/Degradation) of HisPheArg (MAR11077)
   2 H2O + Histidyl-Phenylalanyl-Arginine => arginine + histidine + phenylalanine  (cytosol) Closed in the default model.

102. Metabolism (Formation/Degradation) of HisProLys (MAR11078)
   2 H2O + Histidyl-Prolyl-Lysine => histidine + lysine + proline  (cytosol) Closed in the default model.

103. Metabolism (Formation/Degradation) of HisTrpHis (MAR11079)
   2 H2O + Histidyl-Tryptophanyl-Histidine => 2 histidine + tryptophan  (cytosol) Closed in the default model.

104. Metabolism (Formation/Degradation) of IleArgIle (MAR11080)
   2 H2O + Isoleucyl-Arginyl-Isoleucine => arginine + 2 isoleucine  (cytosol) Closed in the default model.

105. Metabolism (Formation/Degradation) of IleAsnHis (MAR11081)
   2 H2O + Isoleucyl-Asparaginyl-Histidine => asparagine + histidine + isoleucine  (cytosol) Closed in the default model.

106. Metabolism (Formation/Degradation) of IleAsp (MAR11082)
   H2O + Isolecyl-Aspartate => aspartate + isoleucine  (cytosol) Closed in the default model.

107. Metabolism (Formation/Degradation) of IleGlnGlu (MAR11083)
   2 H2O + Isolecyl-Glutaminyl-Glutamate => glutamate + glutamine + isoleucine  (cytosol) Closed in the default model.

108. Metabolism (Formation/Degradation) of IleGlyArg (MAR11084)
   2 H2O + Isolecyl-Glycyl-Arginine => arginine + glycine + isoleucine  (cytosol) Closed in the default model.

109. Metabolism (Formation/Degradation) of IleProLys (MAR11085)
   2 H2O + Isolecyl-Prolyl-Lysine => isoleucine + lysine + proline  (cytosol) Closed in the default model.

110. Metabolism (Formation/Degradation) of IleSerArg (MAR11086)
   2 H2O + Isolecyl-Seryl-Arginine => arginine + isoleucine + serine  (cytosol) Closed in the default model.

111. Metabolism (Formation/Degradation) of IleTrptyr (MAR11087)
   2 H2O + Isolecyl-Tryptophanyl-Tyrosine => isoleucine + tryptophan + tyrosine  (cytosol) Closed in the default model.

112. Metabolism (Formation/Degradation) of LeuAlaArg (MAR11088)
   2 H2O + Leucyl-Alanyl-Arginine => alanine + arginine + leucine  (cytosol) Closed in the default model.

113. Metabolism (Formation/Degradation) of LeuAsnAsp (MAR11089)
   2 H2O + Leucyl-Asparaginyl-Aspartate => asparagine + aspartate + leucine  (cytosol) Closed in the default model.

114. Metabolism (Formation/Degradation) of LeuAspLys (MAR11090)
   2 H2O + Leucyl-Aspartyl-Lysine => aspartate + leucine + lysine  (cytosol) Closed in the default model.

115. Metabolism (Formation/Degradation) of LeuLeuTrp (MAR11091)
   2 H2O + Leucyl-Leucyl-Tryptophan => 2 leucine + tryptophan  (cytosol) Closed in the default model.

116. Metabolism (Formation/Degradation) of LeuPro (MAR11092)
   H2O + Leucyl-Proline => leucine + proline  (cytosol) Closed in the default model.

117. Metabolism (Formation/Degradation) of LeuProArg (MAR11093)
   2 H2O + Leucyl-Prolyl-Arginine => arginine + leucine + proline  (cytosol) Closed in the default model.

118. Metabolism (Formation/Degradation) of LeuSerTrp (MAR11094)
   2 H2O + Leucyl-Seryl-Tryptophan => leucine + serine + tryptophan  (cytosol) Closed in the default model.

119. Metabolism (Formation/Degradation) of LeuTrp (MAR11095)
   H2O + Leucyl-Tryptophan => leucine + tryptophan  (cytosol) Closed in the default model.

120. Metabolism (Formation/Degradation) of LeuTrpArg (MAR11096)
   2 H2O + Leucyl-Tryptophanyl-Arginine => arginine + leucine + tryptophan  (cytosol) Closed in the default model.

121. Metabolism (Formation/Degradation) of Leutyrtyr (MAR11097)
   2 H2O + Leucyl-Tyrosyl-Tyrosine => leucine + 2 tyrosine  (cytosol) Closed in the default model.

122. Metabolism (Formation/Degradation) of LeuVal (MAR11098)
   H2O + Leucyl-Valine => leucine + valine  (cytosol) Closed in the default model.

123. Metabolism (Formation/Degradation) of LysArgLeu (MAR11099)
   H+ + 2 H2O + Lysyl-Arginyl-Leucine => arginine + leucine + lysine  (cytosol) Closed in the default model.